# Amino sugar and nucleotide sugar metabolism - Porphyromonas gingivalis W83
KEGG pathway pgi00520
Organism: Porphyromonas gingivalis W83 (Prokaryotes > Bacteria > Bacteroidota > Porphyromonas)
Derived from the reference map by orthology, which does not show that the pathway is active here.
Class: Metabolism > Glycan biosynthesis and metabolism

[GDP-Man biosynthesis, Fru-6P => GDP-Man (module M01000, complete in this genome)]
1) D-Fructose 6-phosphate <=> D-Mannose 6-phosphate. D-Mannose 6-phosphate <=> D-Fructose 6-phosphate (R00772, EC 5.3.1.8). Catalysed by mannose-6-phosphate isomerase: manA (PG_0468).
2) D-Mannose 6-phosphate <=> D-Mannose 1-phosphate (R01818, EC 5.4.2.8). Catalysed by phosphomannomutase: pgm (PG_1094).
3) D-Mannose 1-phosphate <=> GDP-mannose. GTP + D-Mannose 1-phosphate <=> Diphosphate + GDP-mannose (R00885, EC 2.7.7.13). Catalysed by mannose-1-phosphate guanylyltransferase: manC (PG_2215).

[Further reactions]
- UDP-N-acetyl-alpha-D-glucosamine => UDP-N-acetyl-3-(1-carboxyvinyl)-D-glucosamine. Phosphoenolpyruvate + UDP-N-acetyl-alpha-D-glucosamine <=> UDP-N-acetyl-3-(1-carboxyvinyl)-D-glucosamine + Orthophosphate (R00660, EC 2.5.1.7). Catalysed by UDP-N-acetylglucosamine 1-carboxyvinyltransferase: murA (PG_1366).
- UDP-N-acetyl-3-(1-carboxyvinyl)-D-glucosamine => UDP-N-acetylmuramate. UDP-N-acetylmuramate + NAD+ <=> UDP-N-acetyl-3-(1-carboxyvinyl)-D-glucosamine + NADH + H+ (R03191, EC 1.3.1.98). Catalysed by UDP-N-acetylmuramate dehydrogenase: murB (PG_1342).
- UDP-N-acetyl-3-(1-carboxyvinyl)-D-glucosamine => UDP-N-acetylmuramate. UDP-N-acetylmuramate + NADP+ <=> UDP-N-acetyl-3-(1-carboxyvinyl)-D-glucosamine + NADPH + H+ (R03192, EC 1.3.1.98). Catalysed by UDP-N-acetylmuramate dehydrogenase: murB.
- alpha-D-Glucose 6-phosphate <=> D-Glucose 1-phosphate. D-Glucose 1-phosphate <=> alpha-D-Glucose 6-phosphate (R00959, EC 5.4.2.2). Catalysed by phosphoglucomutase: PG_2010.
- UDP-glucose => UDP-glucuronate. UDP-glucose + H2O + 2 NAD+ <=> UDP-glucuronate + 2 NADH + 2 H+ (R00286, EC 1.1.1.22). Catalysed by UDPglucose 6-dehydrogenase: PG_1143.
- alpha-D-Galactose => alpha-D-Galactose 1-phosphate. ATP + alpha-D-Galactose <=> ADP + alpha-D-Galactose 1-phosphate (R01092, EC 2.7.1.6). Catalysed by galactokinase: galK (PG_1633).
- UDP-glucose <=> UDP-alpha-D-galactose (R00291, EC 5.1.3.2). Catalysed by UDP-glucose 4-epimerase: galE (PG_0347).
- D-Glucosamine 6-phosphate => D-Fructose 6-phosphate. D-Glucosamine 6-phosphate + H2O <=> D-Fructose 6-phosphate + Ammonia (R00765, EC 3.5.99.6). Catalysed by glucosamine-6-phosphate deaminase: nagB (PG_0803), PG_1285.
- UDP-N-acetyl-alpha-D-glucosamine <=> UDP-N-acetyl-D-mannosamine (R00420, EC 5.1.3.14). Catalysed by UDP-N-acetylglucosamine 2-epimerase (non-hydrolysing): epsC (PG_0120).
- Chitobiose => N-Acetyl-D-glucosamine. Chitobiose + H2O <=> 2 N-Acetyl-D-glucosamine (R00022, EC 3.2.1.52). Catalysed by beta-N-acetylhexosaminidase: PG_0011; hexosaminidase: nahA (PG_0043).
- N-Acetylmuramic acid 6-phosphate <=> N-Acetyl-D-glucosamine 6-phosphate. (R)-Lactate + N-Acetyl-D-glucosamine 6-phosphate <=> N-Acetylmuramic acid 6-phosphate + H2O (R08555, EC 4.2.1.126). Catalysed by N-acetylmuramic acid 6-phosphate etherase: PG_1099.
- alpha-D-Glucose 6-phosphate <=> beta-D-Fructose 6-phosphate (R02740, EC 5.3.1.9). Catalysed by glucose-6-phosphate isomerase: pgi (PG_1368).
- alpha-D-Glucose 6-phosphate <=> D-Fructose 6-phosphate (R13199, EC 5.3.1.9). Catalysed by glucose-6-phosphate isomerase: pgi.
- D-Glucose 1-phosphate => dTDP-glucose. dTTP + D-Glucose 1-phosphate <=> Diphosphate + dTDP-glucose (R02328, EC 2.7.7.24). Catalysed by glucose-1-phosphate thymidylyltransferase: rfbA (PG_1563).

[Modules complete in this genome]
- GDP-Man biosynthesis, Fru-6P => GDP-Man (M01000)
